Plant polysaccharide degradation in Escherichia coli EC4439
Subsystem of AGORA2 Escherichia coli EC4439, a genome-scale metabolic model of Escherichia coli EC4439, version 2.01. It holds 6 reactions and 5 genes.

1. UDP-apiose:apigenin 7-O-beta-D-glucoside 2-O-beta-D-apiofuranosyltransferase (ABGAFT)
   Apigenin 7-O-beta-D-glucoside + UDP-apiose ⇌ Apigenin 7-O-[beta-D-apiosyl-(1->2)-beta-D-glucoside] + H+ + UDP  (cytosol)
   Genes: ECEC4439_RS23240

2. ATP:L-arabinose 1-phosphotransferase (ARABPT)
   L-arabinose + ATP ⇌ ADP + beta-L-Arabinose 1-phosphate  (cytosol)
   Genes: ECEC4439_RS03225 or WP_000144081.1

3. a-galactosidase (melibiose) (GALS3), EC 3.2.1.22
   H2O + Melibiose → D-Galactose + D-glucose  (cytosol)
   Genes: ECEC4439_RS02060

4. a-galactosidase (stachyose) (STYSGH), EC 3.2.1.22
   H2O + Stachyose ⇌ D-Galactose + Raffinose  (cytosol)
   Genes: ECEC4439_RS02060

5. Raffinose galactohydrolase (RAFGH), EC 3.2.1.22
   H2O + Raffinose → D-Galactose + Sucrose  (cytosol)
   Genes: ECEC4439_RS02060

6. Vicianin hydrolase (VCNH)
   Benzaldehyde cyanohydrin + Vicianose ⇌ H2O + (R)-Vicianin  (cytosol)
   Genes: ECEC4439_RS04270

Genes: ECEC4439_RS23240, ECEC4439_RS03225, WP_000144081.1, ECEC4439_RS02060, ECEC4439_RS04270